One subsystem of Path2Models BMID000000140450, a genome-scale metabolic model of Mycobacterium tuberculosis (strain KZN 1435 / MDR): 1 reaction and 1 gene.
The model assigns no subsystems; reactions are grouped by the KEGG pathway of their KEGG reaction, so a group may be only a fragment of its pathway. Arrows are two-way because the pipeline did not curate directions.

- 1,7-dimethylxanthine <-> 5-acetamido-6-formamido-3-methyluracil in the intracellular. R07940 (EC 2.3.1.5), encoded by TBMG_03605.

Subsystem: Caffeine metabolism